# Lysine biosynthesis - Clostridium botulinum A Hall
KEGG pathway cbh00300
Organism: Clostridium botulinum A Hall (Prokaryotes > Bacteria > Clostridia > Clostridium)
Projected from a reference pathway through KEGG orthologs, so not all of it need apply to this organism.
Class: Metabolism > Amino acid metabolism

Lysine biosynthesis, succinyl-DAP pathway, aspartate => lysine (module M00016, partly present):
1) L-Aspartate => 4-Phospho-L-aspartate. ATP + L-Aspartate <=> ADP + 4-Phospho-L-aspartate (R00480, EC 2.7.2.4). Catalysed by aspartate kinase: CLC_1666, dapG (CLC_2256), lysC (CLC_3282).
2) 4-Phospho-L-aspartate => L-Aspartate 4-semialdehyde. L-Aspartate 4-semialdehyde + Orthophosphate + NADP+ <=> 4-Phospho-L-aspartate + NADPH + H+ (R02291, EC 1.2.1.11). Catalysed by aspartate-semialdehyde dehydrogenase: asd (CLC_3061).
3) L-Aspartate 4-semialdehyde => (2S,4S)-4-Hydroxy-2,3,4,5-tetrahydrodipicolinate. L-Aspartate 4-semialdehyde + Pyruvate <=> (2S,4S)-4-Hydroxy-2,3,4,5-tetrahydrodipicolinate + H2O (R10147, EC 4.3.3.7). Catalysed by 4-hydroxy-tetrahydrodipicolinate synthase: dapA (CLC_3062).
4) (2S,4S)-4-Hydroxy-2,3,4,5-tetrahydrodipicolinate => 2,3,4,5-Tetrahydrodipicolinate. 2,3,4,5-Tetrahydrodipicolinate + NAD+ + H2O <=> (2S,4S)-4-Hydroxy-2,3,4,5-tetrahydrodipicolinate + NADH + H+ (R04198, EC 1.17.1.8). Catalysed by 4-hydroxy-tetrahydrodipicolinate reductase: dapB-1 (CLC_0847), dapB-2 (CLC_3063). Alternatively: 2,3,4,5-Tetrahydrodipicolinate + NADP+ + H2O <=> (2S,4S)-4-Hydroxy-2,3,4,5-tetrahydrodipicolinate + NADPH + H+ (R04199, EC 1.17.1.8). Catalysed by 4-hydroxy-tetrahydrodipicolinate reductase: dapB-1, dapB-2.
5) 2,3,4,5-Tetrahydrodipicolinate => N-Succinyl-2-L-amino-6-oxoheptanedioate. Succinyl-CoA + 2,3,4,5-Tetrahydrodipicolinate + H2O <=> CoA + N-Succinyl-2-L-amino-6-oxoheptanedioate (R04365, EC 2.3.1.117). Catalysed by 2,3,4,5-tetrahydropyridine-2,6-dicarboxylate N-succinyltransferase: CLC_3065.
6) N-Succinyl-2-L-amino-6-oxoheptanedioate <=> N-Succinyl-LL-2,6-diaminoheptanedioate. Reaction R04475. No gene is listed for this step.
7) N-Succinyl-LL-2,6-diaminoheptanedioate => LL-2,6-Diaminoheptanedioate. N-Succinyl-LL-2,6-diaminoheptanedioate + H2O <=> Succinate + LL-2,6-Diaminoheptanedioate (R02734, EC 3.5.1.18). Catalysed by succinyl-diaminopimelate desuccinylase: CLC_3288.
8) LL-2,6-Diaminoheptanedioate <=> meso-2,6-Diaminoheptanedioate (R02735, EC 5.1.1.7). Catalysed by diaminopimelate epimerase: dapF (CLC_1856).
9) meso-2,6-Diaminoheptanedioate => L-Lysine. meso-2,6-Diaminoheptanedioate <=> L-Lysine + CO2 (R00451, EC 4.1.1.20). Catalysed by diaminopimelate decarboxylase: lysA (CLC_3281).

Further reactions:
2-Oxoadipate <=> L-2-Aminoadipate. L-2-Aminoadipate + 2-Oxoglutarate <=> 2-Oxoadipate + L-Glutamate (R01939, EC 2.6.1.39). Catalysed by 2-aminoadipate transaminase: CLC_1744.
meso-2,6-Diaminoheptanedioate => UDP-N-acetylmuramoyl-L-alanyl-gamma-D-glutamyl-meso-2,6-diaminopimelate. ATP + UDP-N-acetylmuramoyl-L-alanyl-D-glutamate + meso-2,6-Diaminoheptanedioate <=> ADP + Orthophosphate + UDP-N-acetylmuramoyl-L-alanyl-gamma-D-glutamyl-meso-2,6-diaminopimelate (R02788, EC 6.3.2.13). Catalysed by UDP-N-acetylmuramoyl-L-alanyl-D-glutamate--2,6-diaminopimelate ligase: murE (CLC_1494).
UDP-N-acetylmuramoyl-L-alanyl-gamma-D-glutamyl-meso-2,6-diaminopimelate => UDP-N-acetylmuramoyl-L-alanyl-D-glutamyl-6-carboxy-L-lysyl-D-alanyl-D-alanine. ATP + UDP-N-acetylmuramoyl-L-alanyl-gamma-D-glutamyl-meso-2,6-diaminopimelate + D-Alanyl-D-alanine <=> ADP + Orthophosphate + UDP-N-acetylmuramoyl-L-alanyl-D-glutamyl-6-carboxy-L-lysyl-D-alanyl-D-alanine (R04617, EC 6.3.2.10). Catalysed by UDP-N-acetylmuramoyl-tripeptide--D-alanyl-D-alanine ligase: murF (CLC_1495).
L-Homoserine <=> L-Aspartate 4-semialdehyde. L-Homoserine + NAD+ <=> L-Aspartate 4-semialdehyde + NADH + H+ (R01773, EC 1.1.1.3). Catalysed by homoserine dehydrogenase: hom-1 (CLC_1667), hom-2 (CLC_1819).
L-Homoserine <=> L-Aspartate 4-semialdehyde. L-Homoserine + NADP+ <=> L-Aspartate 4-semialdehyde + NADPH + H+ (R01775, EC 1.1.1.3). Catalysed by homoserine dehydrogenase: hom-1, hom-2.

Compounds on the reference map, across all species:
Acetyl-CoA; 2-Oxoglutarate; L-Lysine; L-Aspartate; L-Homoserine; 2-Oxoadipate; L-Aspartate 4-semialdehyde; N6-(L-1,3-Dicarboxypropyl)-L-lysine; LL-2,6-Diaminoheptanedioate; meso-2,6-Diaminoheptanedioate; L-2-Aminoadipate; (R)-2-Hydroxybutane-1,2,4-tricarboxylate; 4-Phospho-L-aspartate; L-2-Amino-6-oxoheptanedioate; 2,3,4,5-Tetrahydrodipicolinate; (Z)-But-1-ene-1,2,4-tricarboxylate; L-2-Aminoadipate 6-semialdehyde; N6-Acetyl-LL-2,6-diaminoheptanedioate; N-Succinyl-LL-2,6-diaminoheptanedioate; N-Succinyl-2-L-amino-6-oxoheptanedioate; UDP-N-acetylmuramoyl-L-alanyl-gamma-D-glutamyl-meso-2,6-diaminopimelate; UDP-N-acetylmuramoyl-L-alanyl-D-glutamyl-6-carboxy-L-lysyl-D-alanyl-D-alanine; alpha-Aminoadipoyl-S-acyl enzyme; N-Acetyl-L-2-amino-6-oxopimelate; L-2-Aminoadipate adenylate; Homoisocitrate; L-Pyrrolysine; LysW-gamma-L-alpha-aminoadipate; LysW-gamma-L-alpha-aminoadipyl 6-phosphate; LysW-gamma-L-alpha-aminoadipate 6-semialdehyde; LysW-gamma-L-lysine; (2S,4S)-4-Hydroxy-2,3,4,5-tetrahydrodipicolinate; (2R,3R)-3-Methylornithine; (2R,3R)-3-Methylornithinyl-N6-lysine; (2R,3R)-3-Methylglutamyl-5-semialdehyde-N6-lysine

Related pathways:
Glycolysis / Gluconeogenesis; Citrate cycle (TCA cycle); Alanine, aspartate and glutamate metabolism; Glycine, serine and threonine metabolism; Lysine degradation; Peptidoglycan biosynthesis; Pyruvate metabolism
